One subsystem of AGORA2 Escherichia coli O111 H8 str CVM9602, a genome-scale metabolic model of Escherichia coli O111 H8 str CVM9602, version 2.01: 573 reactions and 101 genes.

1. Demand for ATP, Cytosolic
   ATP + H2O → ADP + H+ + phosphate  (cytosol)

2. DNA replication
   → DNA replication  (cytosol)
   Genes: BC49_RS01990 and BC49_RS16215 and BC49_RS01780 and BC49_RS06735 and unknown genes and BC49_RS03910 and BC49_RS23605 and BC49_RS21340 and unknown genes and BC49_RS15335 and BC49_RS03905 and BC49_RS21635 and BC49_RS23470 and BC49_RS01820 and BC49_RS06960 and BC49_RS17990 and BC49_RS03920 and BC49_RS10750

3. Protein biosynthesis
   → Protein biosynthesis  (cytosol)
   Genes: BC49_RS10700 and BC49_RS04285 and BC49_RS09400 and (BC49_RS03755 or BC49_RS16210 or BC49_RS09805) and BC49_RS11310 and BC49_RS09415 and BC49_RS04335 and BC49_RS09130 and BC49_RS20780 and BC49_RS09490 and BC49_RS07455 and unknown gene and BC49_RS20095 and unknown gene and BC49_RS08565 and BC49_RS09535 and BC49_RS14470 and BC49_RS09405 and BC49_RS20585 and BC49_RS09450 and unknown gene and BC49_RS09420 and BC49_RS22450 and unknown gene and BC49_RS12515 and BC49_RS17445 and BC49_RS20115 and BC49_RS09425 and BC49_RS07200 and BC49_RS09330 and BC49_RS09440 and BC49_RS14480 and BC49_RS09480 and BC49_RS20110 and BC49_RS23585 and BC49_RS14465 and BC49_RS18415 and BC49_RS18860 and BC49_RS09390 and BC49_RS09430 and BC49_RS20775 and BC49_RS24390 and unknown gene and BC49_RS21350 and BC49_RS09395 and BC49_RS23680 and BC49_RS09365 and BC49_RS22985 and BC49_RS24375 and BC49_RS09370 and BC49_RS18420 and BC49_RS09460 and BC49_RS07205 and BC49_RS09335 and BC49_RS09455 and BC49_RS16110 and BC49_RS05230 and BC49_RS01985 and BC49_RS09445 and BC49_RS09435 and BC49_RS17255 and BC49_RS05245 and BC49_RS09380 and BC49_RS09465 and (BC49_RS03750 or BC49_RS09475) and BC49_RS02915 and BC49_RS03390 and BC49_RS09375 and BC49_RS09385 and BC49_RS03900 and BC49_RS22455 and BC49_RS09500 and BC49_RS09410 and BC49_RS07210 and BC49_RS09485 and BC49_RS20590 and BC49_RS20100

4. RNA transcription
   → RNA transcription  (cytosol)
   Genes: BC49_RS07195 and unknown gene and BC49_RS01940 and BC49_RS09495 and BC49_RS01995 and BC49_RS07190 and BC49_RS14275 and unknown gene and BC49_RS16130 and BC49_RS03895 and BC49_RS05240 and unknown gene and BC49_RS06295

Boundary reactions, cytosol, leaves the system: 4-Hydroxy-benzyl alcohol; 5-deoxyribose; 5-Methylthio-D-ribose; S-Adenosyl-4-methylthio-2-oxobutanoate; glycolaldehyde; Hydroquinone; Sodium; Biotin; 5-Deoxyadenosine; glycine betaine; KDO(2)-lipid IV(A) with laurate; [ThiS protein].

Boundary reactions, cytosol, both ways: 4,5-dihydroxy-2,3-pentanedione; Produced biomass; Peptidoglycan polymer (n-1 subunits); 5,6-Dimethylbenzimidazole; Sulfur; Thiocarboxy-[ThiS protein].

Boundary reactions, extracellular space, both ways: 1,5-Diaminopentane; 1-hydroxy S-ibuprofen; 1-hydroxy S-ibuprofen-glucuronide; 1-OH-midazolam-glucuronide; 1-OH-midazolam; 2-Dehydro-3-deoxy-D-gluconate; 2-Demethylmenaquinone 8; 2-hydroxy-atorvastatin-acid / ortho-hydroxy-atorvastatin acid; 2-hydroxy-atorvastatin-acyl-glucuronide; 2-hydroxy-atorvastatin-lactone / ortho-hydroxy-atorvastatin lactone; 2-hydroxy-atorvastatin-lactone-glucuronide; 2-hydroxy-S-ibuprofen; 2-hydroxy S-ibuprofen-glucuronide; 2-Oxobutanoate; 2-Hydroxycarbamazepine; 2-Hydroxy Carbamazepine Glucuronide; 2-Hydroxymetronidazole; 2-Hydroxymetronidazole Glucuronide; (3,4-dihydroxyphenyl)acetate; L-dopa; 3-hydroxy S-ibuprofen; 3-hydroxy S-ibuprofen-glucuronide; 3-Hydroxyphenylacetate; 3-methoxy-acetaminophen; 3-Hydroxycarbamazepine; 3-Hydroxy Carbamazepine Glucuronide; 3-Hydroxydesloratadine; 3-Hydroxydesloratadine Glucuronide; 3-Hydroxy N-Desethylamiodarone (3-Hydroxy_MDEA) (M8); 3-Hydroxy N-Desethylamiodarone Glucuronide (3-Hydroxy_MDEA_Glc) (M15); 3-Hydroxymorphinan; 3-Hydroxymorphinan O-Glucuronide; 4-Aminobutanoate; 4-Aminobenzoate; 4-Dehydroxytempol; 4-Dehydroxytempol 1-O-Glucuronide; 4-OH-midazolam-glucuronide; 4-Hydroxydiclofenac; 4-Hydroxydiclofenac Glucuronide; 4-Hydroxybenzyl Ketoprofen; 4-Hydroxybenzyl Ketoprofen Glucuronide; 4-Hydroxy Levamisole (M1); 4-Hydroxy Levamisole Glucuronide; 4-Hydroxymethamphetamine; 4-Hydroxymethamphetamine Glucuronide; 4-Hydroxypropanolol; 4-Hydroxypropranolol Glucuronide; 4-Hydroxytriazolam; 4-Hydroxy Triazolam Glucuronide; 4-Hydroxyvoriconazole; 4-Hydroxyvoriconazole Glucuronide; 4-OH-midazolam; 5-Fluorouracil; 5-Methyltetrahydrofolate; 5-Hydroxy-Sulfapyridine; 5-Hydroxy-Sulfapyridine-O-Glucuronide; 5-hydroxy-fluvastatin; 5-hydroxy-fluvastatin-glucuronide; 6-beta-OH-gliclazide; 6-beta-OH-gliclazide-glucuronide; 6-hydroxy-fluvastatin; 6-hydroxy-fluvastatin-glucuronide; 7-Aminoclonazepam; 7-beta-OH-gliclazide; 7-beta-OH-gliclazide-glucuronide; 7-Dehydrochenodeoxycholate; 3alpha,12alpha-Dihydroxy-7-oxo-5beta-cholanate; 7-hydroxy-Efavirenz; 7-hydroxy-Efavirenz Glucuronide; 8,14-Dihydroxyefavirenz; 8,14-Dihydroxyefavirenz Glucuronide; 8-hydroxy-Efavirenz; 8-hydroxy-Efavirenz Glucuronide; chenodeoxycholate; L-cysteate(1-); N-Hydroxylated Phenacetin; N-Hydroxylated Phenacetin Glucuronide; R-6-Hydroxywarfarin; R-6-Hydroxywarfarin Glucuronate; R-7-Hydroxywarfarin; R-7-Hydroxy Warfarin Glucuronate; R-8-Hydroxywarfarin; R-8-Hydroxywarfarin Glucuronate; S-4-Hydroxywarfarin; S-4-Hydroxywarfarin Glucuronate; S-6-Hydroxywarfarin; S-6-Hydroxywarfarin Glucuronate; Acetate; Acetyl 4-Aminobenzoylglycine; Acetyl 4-Aminobenzoylglycine Glucuronide; Acetaldehyde; N-acetyl-D-glucosamine; acetaminophen/ paracetamol; Acetaminophen Glucuronide; Acetaminophen glucuronide; Adenosine; Adenosylcobalamin; 2-Oxoglutarate; D-alanine; L-alanine; L-alanyl-L-aspartate; L-alanyl-L-glutamine; L-alanyl-L-glutamate; L-alanylglycine; L-alanyl-L-histidine; L-alanyl-L-leucine; L-alanyl-L-threonine; Allantoin; 4-Hydroxyalprazolam; 4-Hydroxyalprazolam Glucuronide; Alpha-Hydroxyalprazolam; Alpha-Hydroxyalprazolam Glucuronide; Desmethylalfentanil (AM14); Desmethylalfentanil Glucuronide (AM14 Glucuronide); AM1c (cyclosporine); AM1c-glucuronide (cyclosporine); N-(4-Hydroxyphenyl)Propanamide (AM5); N-(4-Hydroxyphenyl)Propanamide Glucuronide (AM5 Glucuronide); Desmethylnoralfentanil (AM6); Desmethylnoralfentanil Glucuronide (AM6 Glucuronide); Amiodarone; Carboxylamiodarone (M12); Carboxylamiodarone Glucuronide (M19); Amiodarone Glucuronide (M16); 4-Aminobenzoylglycine; 4-Aminobenzoylglycine Glucuronide; Oxidation Product Of M3 M6; Amantadine M6 Glucuronide; 7-Amino Nitrozepam; L-arabinose; Arbutin; L-arginine; L-asparagine; arsenite; arsenate; L-aspartate; atorvastatin-acid; atorvastatin-acyl-glucuronide / G2; atorvastatin-ether-glucuronide -G1; atorvastatin-lactone; atorvastatin-lactone-ether-glucuronide / G3; (Bis-(P-Hydroxyphenyl)-Pyridyl-2-Methane; Bis-(P-Hydroxy-Phenyl)-Pyridyl-2-Methane Glucuronide; BILR 355; BILR M10; BILR M12; BILR M14; BILR M15; BILR M16; BILR M7.

Boundary reactions, extracellular space, both ways: Bosentan; Bosentan Glucuronide; Biotin; butanesulfonate; benzoate; Benzoic Acid Glucuronide; Benzamide; calcium(2+); S-carboxy ibuprofen; S-carboxy ibuprofen glucuronide; Cob(I)alamin; Cob(II)alamin; Carbamazepine; Carbamazepine Glucuronide; Cadmium; CD6168; CD6168 Glucuronide; cellobiose; L-cysteinylglycine; Chloramphenicol; Chloramphenicol 3-Glucuronide; Choline; Cholate; Citrate; Chloride; Celecoxib; Carboxycelecoxib; Carboxycelecoxib Glucuronide; Celecoxib Glucuronide; Clopidogrel Carboxylic Acid; Clopidogrel Acyl-Beta-D-Glucuronide; Carbon dioxide; Co2+; L-Carnitine; cerivastatin-M1; cerivastatin-M23; cytosine; crotonobetaine; Cu2+; cerivastatin-M1-glucuronide; cerivastatin-M23-glucuronide; Cyanate; Cytidine; Clonazepam; Deaminated Amiodarone (M5); Deaminated Amiodarone Glucuronide (M14); 2-deoxyadenosine; Diclofenac; Diclofenac Acyl Glucuronide; Deoxycytidine; Di-N-Desethylamiodarone (DDEA); Di-N-Desethylamiodarone Glucuronide Conjugate (DDEA_Glc); Desmethylastemizole; Desmethylastemozole Glucuronide; Gemcitabine; 2,2-Difluorodeoxyuridine; Deoxyguanosine; 5,6-Dihydro-5-fluorouracil; 2,3-dihydroxicinnamic acid; 3-(2,3-Dihydroxyphenyl)propanoate; Digoxin; Digoxin 16-Glucuronide; Deoxyinosine; Deleobuvir; Deleobuvir Glucuronide; Dimethylamine; Dimethyl sulfide; Dimethyl sulfoxide; 5-O-Desmethyl Donepezil; 6-O-Desmethyldonepezil; Donepezil Metabolite M11; Donepezil Metabolite M12; Donepezil Metabolite M13; Donepezil Metabolite M14; Donepezil Metabolite M9; Etravarine Dihydroxylated (M4, M5, M6); Etravarine Dihydroxylated Glucuronide; Dihydroxyvoriconazole; Dihydroxyvoriconazole Glucuronide; Dopamine; 2-deoxy-D-ribose; Deoxyuridine; Dextrorphan; Dextrorphan O-Glucuronide; Efavirenz; Efavirenz Glucuronide; Eltrombopag; Eltrombopag Glucuronide (M2); Eltrombopag M3 (Glucuronide Conjugate); Eltrombopag M4 (Glucuronide Conjugate); Estradiol c; 17beta-estradiol 3-glucosiduronic acid; Estriol c; 16-Glucuronide-estriol; Estrone cytosol; estrone 3-glucosiduronic acid; Ethanolamine; ethanesulfonate; Ethanol; Ezetimibe; Ezetimibe Glucuronide; formaldehyde; 5-Fluorocytosine; Fe2+; Fe3+; Ferrichrome; Folate; Formate; D-Fructose; D-Fructuronate; L-Fucose 1-phosphate; Fumarate; fluvastatin; fluvstatin-glucuronide; des-isopropyl-dihydro-fluvastatin-tetranor; des-isopropyl-dihydro-fluvastatin-tetranor-glucuronide; D-Glucose 6-phosphate; D-Galactose; D-Galactarate; D-Galactonate; galactitol; D-Galacturonate; D-Glucosamine; gamma-butyrobetaine; glucuronide-conjugate of 3-methoxy-acetaminophen; D-glucose; D-gluconate; D-glucarate(2-); D-glucuronate; L-glutamine; Galantamine; Galantamine Glucuronide; L-glutamate; Glycine; Glycyl-L-asparagine; Glycyl-L-aspartate; glycine betaine; Glycerol; Glycerol 3-phosphate; glycolate; Gly-Cys; Glycyl-L-glutamine; Glycyl-L-glutamate; Glycylleucine; Glycyl-L-methionine; Glycylphenylalanine; Glycylproline; Glycyl-L-tyrosine; Gemfibrozil; Gemfibrozil 1-O-Beta-Glucuronide.

Boundary reactions, extracellular space, both ways: Gemfibrozil M1 (4-Ring Hydroxylated Metabolite); Gemfibrozil M2 (Benzyl Alcohol Metabolite); Gemfibrozil M3 (Benzoic Acid Metabolite); M3 Glucuronide; M2 Glucuronide; M1 Glucuronide; Guanosine; glucuronide-thiomethyl-acetaminophen conjugate; proton; Hydrogen; Water; Hexadecanoate (n-C16:0); hexanesulfonate; Hg2+; L-histidine; Hesperetin; Hesperetin 3,7-Diglucuronide; Hesperetin 3-O-Glucuronide (Aglycone Of Hesperidin); Hesperetin 3-O-Sulfate; Hesperetin 3-O-Glucuronide 7-Sulfate; Hesperetin 7-O-Glucuronide (Aglycone Of Hesperidin); Hesperetin 7-O-Sulfate; Hesperetin 7-O-Glucuronide 3-Sulfate; Hypoxanthine; ibuprofen-S; ibuprofen acyl glucuronide; L-Idonate; L-isoleucine; Indomethacin; Indomethacin Glucuronide; indole-3-acetate; Indole; Inosine; Indinavir; Indanyl Glucuronide M1; Isethionic acid; Isosorbide 5-Mononitrate; Isosorbide 5-Mononitrate 2-Beta-D-Glucuronide; potassium; Ketoprofen (2-(3-Benzoylphenyl)Propionic Acid); Ketoprofen Glucuronide; D-lactate; L-lactate; Lactulose; Lactose; L-leucine; Losartan-E3174/ losartan-M6; Losartan; Losartan-N1-glucuronide; Losartan-M4 (glucuronide derivative); Losartan-N2-glucuronide / Losartan-M7; L-lysine; L-malate; Maltose; Maltohexaose; maltotriose; D-Mannose; D-Mannose 6-phosphate; mannotriose (beta-1,4); Midazolam; Midazolam Glucuronide; Midazolam-Glucuronide; Melibiose; methanol; D-Methionine; L-methionine; L-methionyl-L-alanine; L-methionine-R-sulfoxide; L-Methionine Sulfoxide; magnesium; Misonidazole; Misonidazole Glucuronide; Mn2+; D-Mannitol; 3-(n-Morpholino)Propanesulfonic Acid; Menaquinone 7; Menaquinone 8; Morphine; Morphine 3-Glucuronide; Morphine 6-Glucuronide; methanesulfonate; Metronidazole; Metronidazole Beta-D-Glucuronide; Sodium; Nicotinate; Nicotinamide; Nitrosochloramphenicol; Ammonium; NMN; Nitrite; Nitrate; Nisoldipine (M5); Nisoldipine (M5) Glucuronide; Norverapamil; Norverapamil Glucuronide; Nitrazepam, Benzalin, Neozepam; O2; octadecanoate (n-C18:0); O-Desmethylepigalantamine; O-Desmethylepigalantamine Glucuronide; O-Desmethylgalantamine; O-Desmethylgalantamine Glucuronide; Etravarine Monohydroxylated (M1, M2, M3); Etravarine Monohydroxylated Glucuronide (M7); P-Hydroxyphenobarbital; Phenobarbital O-Glucuronide; Ornithine; phenylacetate; Lead; p-Cresol; L-phenylalanine; Protoheme; p-hydroxyphenylpropionic acid; 3-(3-Hydroxyphenyl)Propionate Glucuronide; Phenacetin Glucuronide; hydrogenphosphate; Pimelate; (R)-Pantothenate; Propionate; Diphosphate; Phenylpropanoate; L-proline; Probenecid; Probenecid Acyl Beta-D-Glucuronide; Prontosil; Prontosil Glucuronide; Propranolol; Propranolol Glucuronide; Paroxetine Mi; Paroxetine Mii; Paroxetine Mii Glucuronide; Paroxetine Mi Glucuronide; Putrescine; pitavastatin; pitavastatin-glucuronide; pravastatin; pravastatin glucuronide; Pyridoxamine; Pyridoxal; Pyridoxine; Ubiquinone-8; R406; Lactam N-Glucuronide Of R406; R529; Glucuronide R529; R788 (Fostamatinib); Regorafenib; regorafenib-N-ß-glucuronide; Repaglinide; Repaglinide Acyl-Beta-D-Glucuronide.

Boundary reactions, extracellular space, both ways: D-ribose; Riboflavin; L-Rhamnose; SKF 104557 (N-Despropyl Ropinirole); SKF 104557 Carbamyl Glucuronide; SKF 96990; SKF 96990 Glucuronide; Hydroxy Ropinirole; SKF 89124 Glucuronide; rosuvastatin; rosuvastatin-glucuronide; Salicin; Sb-611855 (Intermediate Of M3); Sb_Y (Intermediate Of M4); D-glucitol; SCH 488128; SCH 57871; SCH 57871 Glucuronide; selenate; selenite; D-serine; L-serine; Nw 1689 (N-Dealkylated Safinamide); Nw 1689 Acyl Glucuronide; Sulfathiazole; Sulfathiazole Glucuronide; Siroheme; simvastatin-acyl-glucuronide; 2-Sulfamoylacetylphenol; 2-Sulfamoylacetylphenol Glucuronide; simvastatin dihydroxy acid form; SN-38; SN38 glucuronide; sulfate; Spermidine; Sulfinpyrazone; Sulfinpyrazone Glucuronide; Sulfinpyrazone Sulfone; Sulfinpyrazone Sulfone Glucuronide; Sitagliptin; Sitagliptin M3 (Ether Glucuronide Conjugate Of A Hydroxylated Derivative); Sitagliptin M4 (N-Carbomyl Glucuronide Conjugate); Succinate; Sucrose; sulfoacetate; D-Tagaturonate; N-(2-Methyl-3-Chlorophenyl)-Anthranilic Acid; Taurine; Troglitazone; Troglitazone Glucuronide; 5,6,7,8-Tetrahydrofolate; Thiamin; L-threonine; thiomethyl-sulphoxide-conjugate-acetaminophen; Thymidine; Tolfenamic Acid; Tolfenamic Acid 1A; Tolfenamic Acid 1B; Tolfenamic Acid 1X; Tolfenamic Acid 2; Tolfenamic Acid 2A; Tolfenamic Acid 3; Tolfenamic Acid 4; N-(2-Hydroxymethyl-3-Chlorophenyl)-Anthranilic Acid; N-(2-Hydroxymethyl-3-Chloro-4-Hydroxyphenyl)-Anthranilic Acid; N-(2-Formyl-3-Chlorophenyl) Anthranilic Acid; N-(2-Methyl-3- Chloro-4-Hydroxyphenyl)-Anthranilic Acid; Tolfenamic Acid M4A; N-(2-Methyl-3-Chloro-5-Hydroxyphenyl)-Anthranilic Acid; Tolfenamic Acid M5A; Tolfenamic Acid M5B; N-(2-Carboxy-3-Chlorophenyl)-Anthranilic Acid; N-(2-Methyl-3-Chloro-4-Metoxyphenyl)-Anthranilic Acid; Telmisartan; Telmisartan Glucuronide; trimethylamine; thiomethyl-conjugate-acetaminophen; Trimethylamine N-oxide; Tolcapone; Tolcapone N-Acetyl Amino Metabolite; Tolcapone N-Acetyl Amino Glucuronide; Tolcapone Amine Derivative; Tolcapone Amine Glucuronide; Tolcapone 3-Beta-D-Glucuronide; Tempol 1-O-Glucuronide And 4-O-Glucoside; Tempol 4-O-Glucoside; Tempol 4-O-Glucuronide; Tempol Hydroxylamine; Trehalose; L-tryptophan; thiomethyl-sulphoxide-acetaminophen-glucuronide; thiosulfate(2-); tetradecanoate (n-C14:0); L-tyrosine; uracil; Uridine; L-valine; Xanthine; xanthosine; aldehydo-D-xylose; Zinc.

Genes: BC49_RS01990, BC49_RS16215, BC49_RS01780, BC49_RS06735, BC49_RS03910, BC49_RS23605, BC49_RS21340, BC49_RS15335, BC49_RS03905, BC49_RS21635, BC49_RS23470, BC49_RS01820, BC49_RS06960, BC49_RS17990, BC49_RS03920, BC49_RS10750, BC49_RS10700, BC49_RS04285, BC49_RS09400, BC49_RS03755, BC49_RS16210, BC49_RS09805, BC49_RS11310, BC49_RS09415, BC49_RS04335, BC49_RS09130, BC49_RS20780, BC49_RS09490, BC49_RS07455, BC49_RS20095, BC49_RS08565, BC49_RS09535, BC49_RS14470, BC49_RS09405, BC49_RS20585, BC49_RS09450, BC49_RS09420, BC49_RS22450, BC49_RS12515, BC49_RS17445, BC49_RS20115, BC49_RS09425, BC49_RS07200, BC49_RS09330, BC49_RS09440, BC49_RS14480, BC49_RS09480, BC49_RS20110, BC49_RS23585, BC49_RS14465, BC49_RS18415, BC49_RS18860, BC49_RS09390, BC49_RS09430, BC49_RS20775, BC49_RS24390, BC49_RS21350, BC49_RS09395, BC49_RS23680, BC49_RS09365, BC49_RS22985, BC49_RS24375, BC49_RS09370, BC49_RS18420, BC49_RS09460, BC49_RS07205, BC49_RS09335, BC49_RS09455, BC49_RS16110, BC49_RS05230, BC49_RS01985, BC49_RS09445, BC49_RS09435, BC49_RS17255, BC49_RS05245, BC49_RS09380, BC49_RS09465, BC49_RS03750, BC49_RS09475, BC49_RS02915, BC49_RS03390, BC49_RS09375, BC49_RS09385, BC49_RS03900, BC49_RS22455, BC49_RS09500, BC49_RS09410, BC49_RS07210, BC49_RS09485, BC49_RS20590, BC49_RS20100, BC49_RS07195, BC49_RS01940, BC49_RS09495, BC49_RS01995, BC49_RS07190, BC49_RS14275, BC49_RS16130, BC49_RS03895, BC49_RS05240, BC49_RS06295

Subsystem: Exchange/demand reaction